Unassigned in Staphylococcus aureus subsp aureus IS 55
Subsystem of AGORA2 Staphylococcus aureus subsp aureus IS 55, a genome-scale metabolic model of Staphylococcus aureus subsp aureus IS 55, version 2.01. It holds 5 reactions and 4 genes.

1. Propanoate:CoA ligase (AMP-forming) irreversible (r0318i)
   ATP + H+ + Propionate -> Propinol adenylate + Diphosphate  (cytosol)
   Genes: IS55_1933

2. Propinol Adenylate:Coa Ligase (AMP-Forming) Ec:6.2.1.17 Ec:6.2.1.1 (r0220)
   Propinol adenylate + CoA <-> AMP + H+ + Propanoyl-CoA  (cytosol)
   Genes: IS55_1933
   MetaNetX MNXR5630

3. ATP:(R)-Glycerate 3-Phosphotransferase Ec:2.7.1.31 (r0339)
   ATP + D-glycerate -> 3-Phospho-D-glycerate + ADP + H+  (cytosol)
   Genes: IS55_0469 or IS55_0502
   MetaNetX MNXR2756

4. Isocitrate:NADP+ Oxidoreductase (Decarboxylating) Ec:1.1.1.42 (r0422)
   Isocitrate + NADP+ <-> oxalatosuccinate(3-) + H+ + NADPH  (cytosol)
   Genes: IS55_2313
   KEGG R01899; MetaNetX MNXR105340

5. Oxalosuccinate:NADP+ Oxidoreductase (Decarboxylating) Ec:1.1.1.42 (r0082)
   oxalatosuccinate(3-) + H+ -> 2-Oxoglutarate + CO2  (cytosol)
   Genes: IS55_2313
   KEGG R00268; MetaNetX MNXR105305